Fatty Acid Degradation in Filifactor alocis ATCC 35896
Subsystem of 546269.21 (emmamglass/ProbioticsAndWomensHealth), a genome-scale metabolic model of Filifactor alocis ATCC 35896. It holds 5 reactions and 6 genes.
The model file names no subsystems; reactions are grouped by the subsystem or pathway that their identifiers have in BiGG, VMH, KEGG or MetaCyc, so a group may be only a fragment of its pathway.
Gene identifiers with a prefix, such as faa:HMPREF0389_00744, appear to be sequence matches in KEGG and can belong to other species.

reaction | equation | compartment | EC | gene rule | PMID
Butanoyl-CoA:oxygen 2-oxidoreductase | FAD + Butyryl-CoA ⇌ Crotonyl-CoA + FADH2 | cytosol | 1.3.3.6, 1.3.8.1, 1.3.99.- | faa:HMPREF0389_00744 or fnu:FN1424 or ctc:CTC_01387 | -
Probable Enoyl-Coa Hydratase/Isomerase | H2O + Crotonyl-CoA ⇌ (S)-3-Hydroxybutyryl-CoA | cytosol | 4.2.1.-, 4.2.1.17, 4.2.1.55 | faa:HMPREF0389_00747 | -
Glutaryl-CoA:(acceptor) 2,3-oxidoreductase (decarboxylating) | FAD + H+ + Glutaryl-CoA ⇌ CO2 + Crotonyl-CoA + FADH2 | cytosol | 1.3.99.7 | - | -
Aldehyde:NAD+ oxidoreductase | RCHO + H2O + NAD ⇌ Fatty acid + NADH + 2 H+ | cytosol | 1.2.1.3, 1.2.1.5 | faa:HMPREF0389_01027 | -
Acetyl-Coa C-Acyltransferase, Putative / 3-Ketoacyl-Coa Thiolase, Putative | 2 Acetyl-CoA ⇌ Acetoacetyl-CoA + CoA | cytosol | 2.3.1.9 | faa:HMPREF0389_00745 | -